iCN718 strain model 509173.8: Fructose and mannose metabolism
Organism: Acinetobacter baumannii strain 509173.8
6 reactions and 16 genes.

reaction | equation | compartment | EC | gene rule | PMID
Fructose-1-phosphate kinase | ATP C10H12N5O13P3 + D-Fructose 1-phosphate → ADP C10H12N5O10P2 + D-Fructose 1,6-bisphosphate + H+ | cytosol | 2.7.1.56 | ABAYE1613 | -
D Fructose 1 phosphate D glyceraldehyde 3 phosphate lyase | D-Fructose 1-phosphate → Dihydroxyacetone phosphate + D-Glyceraldehyde | cytosol | 4.1.2.13 | ABAYE2088 | -
L-fuculose 1-phosphate aldolase | L-Fuculose 1-phosphate ⇌ Dihydroxyacetone phosphate + L-Lactaldehyde | cytosol | 4.1.2.17 | ABAYE3670 | -
Phosphomannomutase | D-Mannose 1-phosphate ⇌ D-Mannose 6-phosphate | cytosol | 5.4.2.8 | ABAYE2928 or ABAYE3800 | -
Mannose-6-phosphate isomerase | D-Mannose 6-phosphate ⇌ D-Fructose 6-phosphate | cytosol | 5.3.1.8 | - | -
L-sorbosone dehydrogenase | Nicotinamide adenine dinucleotide phosphate + D-Sorbitol 6-phosphate ⇌ H+ + Nicotinamide adenine dinucleotide phosphate - reduced + Sorbose 1-phosphate | cytosol | - | ABAYE0043 or ABAYE0109 or ABAYE0479 or ABAYE1356 or ABAYE2589 or ABAYE2607 or ABAYE2613 or ABAYE2618 or ABAYE2845 or ABAYE3187 or ABAYE3378 | -

Genes: ABAYE1613, ABAYE2088, ABAYE2928, ABAYE3800, ABAYE0043, ABAYE0109, ABAYE0479, ABAYE1356, ABAYE2589, ABAYE2607, ABAYE2613, ABAYE2618, ABAYE2845, ABAYE3187, ABAYE3378, ABAYE3670